4-chlorocatechol degradation in Diaphorobacter nitroreducens
Subsystem of Diaphorobacter-nitroreducens (paromita98/RECONSTRUCTION-OF-GENOME-SCALE-METABOLIC-MODEL), a genome-scale metabolic model of Diaphorobacter nitroreducens. It holds 24 reactions and 8 genes.

1. 2-Chloro-2,5-dihydro-5-oxofuran-2-acetate lyase (decyclizing), EC 5.5.1.7
   2-Chloro-5-oxo-2,5-dihydrofuran-2-acetate ⇌ H+ + 3-Chloro-cis,cis-muconate  (cytosol)
   Genes: NZ_CP016278_1_3074505_3073387

2. rxn06910, EC 5.5.1.7
   3-Chloro-cis,cis-muconate ⇌ 4-Carboxymethylenebut-2-en-4-olide + Cl-  (cytosol)
   Genes: NZ_CP016278_1_3074505_3073387

3. rxn03693, EC 5.5.1.7
   trans-2-Chlorodienelactone + Cl- ⇌ 2,5-Dichloro-cis,cis-muconate  (cytosol)
   Genes: NZ_CP016278_1_3074505_3073387

4. 2-chloro-2,5-dihydro-5-oxofuran-2-acetate lyase, EC 5.5.1.7
   2,3,5-Trichloro-cis,cis-muconate ⇌ Cl- + 2,5-Dichloro-carboxymethylenebut-2-en-4-olide  (cytosol)
   Genes: NZ_CP016278_1_3074505_3073387

5. 2-chloro-2,5-dihydro-5-oxofuran-2-acetate lyase (decyclizing), EC 5.5.1.7
   2-Chloro-cis,cis-muconate ⇌ Cl- + trans-4-Carboxymethylenebut-2-en-4-olide  (cytosol)
   Genes: NZ_CP016278_1_3074505_3073387

6. 2,3,5-trichlorodienelactone lyase (decyclizing), EC 5.5.1.7
   Tetrachloro-cis,cis-muconate ⇌ Cl- + 2,3,5-Trichlorodienelactone  (cytosol)
   Genes: NZ_CP016278_1_3074505_3073387

7. chloromuconate cycloisomerase, EC 5.5.1.7
   3,5-Dichloro-2-methylmuconolactone ⇌ H+ + Cl- + 3-Chloro-2-methyldienelactone  (cytosol)
   Genes: NZ_CP016278_1_3074505_3073387

8. chloromuconate cycloisomerase, EC 5.5.1.7
   3,5-Dichloro-2-methylmuconate ⇌ Cl- + 2-Chloro-5-methyl-cis-dienelactone  (cytosol)
   Genes: NZ_CP016278_1_3074505_3073387

9. dienelactone hydrolase, EC 3.1.1.45
   H2O + 2-Chloro-5-methyl-cis-dienelactone → H+ + 2-Chloro-5-methylmaleylacetate  (cytosol)
   Genes: NZ_CP016278_1_86704_87459

10. dienelactone hydrolase, EC 3.1.1.45
   H2O + 3-Chloro-2-methyldienelactone → H+ + 3-Chloro-2-methylmaleylacetate  (cytosol)
   Genes: NZ_CP016278_1_86704_87459

11. 2,3,5-trichlorodienelactone lactonohydrolase, EC 3.1.1.45
   H2O + 2,3,5-Trichlorodienelactone → H+ + 2,3,5-Trichloromaleylacetate  (cytosol)
   Genes: NZ_CP016278_1_86704_87459

12. 4-carboxymethylenebut-2-en-4-olide lactonohydrolase, EC 3.1.1.45
   H2O + trans-4-Carboxymethylenebut-2-en-4-olide → H+ + Maleylacetate  (cytosol)
   Genes: NZ_CP016278_1_86704_87459

13. 3-oxoadipate:NAD+ oxidoreductase, EC 1.3.1.32
   H+ + NADH + Maleylacetate → NAD + 3-Oxoadipate  (cytosol)
   Genes: NZ_CP016278_1_1146172_1147626 or NZ_CP016278_1_1242320_1243795 or NZ_CP016278_1_2094797_2096215 or NZ_CP016278_1_2209637_2208204 or NZ_CP016278_1_470053_468872 or NZ_CP016278_1_747386_745956

14. 3-oxoadipate:NADP+ oxidoreductase, EC 1.3.1.32
   H+ + NADPH + Maleylacetate → NADP + 3-Oxoadipate  (cytosol)
   Genes: NZ_CP016278_1_1146172_1147626 or NZ_CP016278_1_1242320_1243795 or NZ_CP016278_1_2094797_2096215 or NZ_CP016278_1_2209637_2208204 or NZ_CP016278_1_470053_468872 or NZ_CP016278_1_747386_745956

15. 5-fluoromuconolactone lactonohydrolase, EC 3.1.1.45
   H2O + 5-Fluoromuconolactone ⇌ 2 H+ + Maleylacetate + F-  (cytosol)
   Genes: NZ_CP016278_1_86704_87459

16. 4-fluoromuconolactone lactonohydrolase, EC 3.1.1.45
   H2O + 4-Fluoromuconolactone ⇌ 2 H+ + Maleylacetate + F-  (cytosol)
   Genes: NZ_CP016278_1_86704_87459

17. 4-carboxymethylenebut-2-en-4-olide lactonohydrolase, EC 3.1.1.45
   H2O + 2,5-Dichloro-carboxymethylenebut-2-en-4-olide → H+ + 2,5-Dichloro-4-oxohex-2-enedioate  (cytosol)
   Genes: NZ_CP016278_1_86704_87459

18. 4-Carboxymethylenebut-2-en-4-olide lactonohydrolase, EC 3.1.1.45
   H2O + 4-Carboxymethylenebut-2-en-4-olide → H+ + Maleylacetate  (cytosol)
   Genes: NZ_CP016278_1_86704_87459

19. 4-Methylmuconolactone lyase (decyclizing), EC 5.5.1.1
   4-Methylmuconolactone ⇌ H+ + 3-Methyl-cis,cis-muconate  (cytosol)
   Genes: NZ_CP016278_1_3074505_3073387

20. Protoanemonin lactonohydrolase, EC 3.1.1.45
   H2O + Protoanemonin → H+ + cis-Acetylacrylate  (cytosol)
   Genes: NZ_CP016278_1_86704_87459

21. rxn03801, EC 3.1.1.45
   H2O + cis-2-Chlorodienelactone → H+ + 2-Chloromaleylacetate  (cytosol)
   Genes: NZ_CP016278_1_86704_87459

22. 5-fluoromuconolactone lyase (decyclizing), EC 5.5.1.7
   H+ + 2-Fluoro-cis,cis-muconate → 5-Fluoromuconolactone  (cytosol)
   Genes: NZ_CP016278_1_3074505_3073387

23. chloromuconate chloromuconate, EC 5.5.1.7
   H+ + 3,5-Dichloro-2-methylmuconate ⇌ 3,5-Dichloro-2-methylmuconolactone  (cytosol)
   Genes: NZ_CP016278_1_3074505_3073387

24. maleylacetate reductase, EC 1.3.1.32
   H+ + NADH + 5-Methylmaleylacetate → NAD + 2-Methyl-3-oxoadipate  (cytosol)
   Genes: NZ_CP016278_1_1146172_1147626 or NZ_CP016278_1_1242320_1243795 or NZ_CP016278_1_2094797_2096215 or NZ_CP016278_1_2209637_2208204 or NZ_CP016278_1_470053_468872 or NZ_CP016278_1_747386_745956

Genes: NZ_CP016278_1_1146172_1147626, NZ_CP016278_1_1242320_1243795, NZ_CP016278_1_2094797_2096215, NZ_CP016278_1_2209637_2208204, NZ_CP016278_1_470053_468872, NZ_CP016278_1_747386_745956, NZ_CP016278_1_86704_87459, NZ_CP016278_1_3074505_3073387